One subsystem of Francisella_tularensis_subsp._novicida_U112_SEED_model (yw595/SEED), a genome-scale metabolic model of Francisella tularensis subsp. novicida U112: 4 reactions and 6 genes.

1. Succinyl-CoA:2,3,4,5-tetrahydropyridine-2,6-dicarboxylate, EC 2.3.1.117
   H2O + Succinyl-CoA + tetrahydrodipicolinate ⇌ CoA + N-Succinyl-L-2-amino-6-oxopimelate  (cytosol)
   Genes: peg.1691

2. 2,3,4,5-Tetrahydrodipicolinate:NADP+ oxidoreductase, EC 1.3.1.26
   NADP + tetrahydrodipicolinate ⇌ NADPH + H+ + Dihydrodipicolinate  (cytosol)
   Genes: peg.1693

3. meso-2,6-Diaminoheptanedioate carboxy-lyase, EC 4.1.1.20
   H+ + meso-2,6-Diaminopimelate → CO2 + L-Lysine  (cytosol)
   Genes: (peg.1500) or (peg.1653) or (peg.1690)

4. L-Aspartate-4-semialdehyde hydro-lyase (adding pyruvate and, EC 4.2.1.52
   Pyruvate + L-Aspartate4-semialdehyde → 2 H2O + H+ + Dihydrodipicolinate  (cytosol)
   Genes: peg.1692

Subsystem: Lysine Biosynthesis DAP Pathway